S27_minglc_871_04-11-2021 (andreas-wagner-uzh/community-assembly-2022): Sulfur metabolism
Organism: an organism or community that the file does not name
4 reactions.
The model file names no subsystems; reactions are grouped by the subsystem or pathway that their identifiers have in BiGG, VMH, KEGG or MetaCyc, so a group may be only a fragment of its pathway.

- H2O + Homocysteine <=> NH3 + 2-Oxobutyrate + H2S in the cytosol. L-Homocysteine hydrogen-sulfide-lyase (deaminating), no gene assigned.
- H2O2 + Sulfate => H2O + O2 + Sulfite in the cytosol. Sulfite:oxygen oxidoreductase, no gene assigned.
- H2O + O2 + S <=> Sulfite in the cytosol. Sulfur:oxygen oxidoreductase, no gene assigned.
- 2 GSH + APS => AMP + Sulfite + gthox in the cytosol. AMP,sulfite:glutathione-disulfide oxidoreductase, no gene assigned.